One subsystem of AGORA2 Clostridium tyrobutyricum DSM 2637, a genome-scale metabolic model of Clostridium tyrobutyricum DSM 2637, version 2.01: 8 reactions and 10 genes.

- 2-Hydroxybutyrate + NAD+ <=> 2-Oxobutanoate + H+ + NADH in the cytosol. 2-Hydroxybutyrate:NAD+ Oxidoreductase (EC 1.1.1.27), encoded by g.207086.CDS.1940 or g.207086.CDS.2532.
- 2-Oxobutanoate + CoA => Formate + Propanoyl-CoA in the cytosol. 2-Oxobutanoate formate lyase (EC 2.3.1.54), encoded by g.207086.CDS.1965 or g.207086.CDS.1649.
- phosphate + Propanoyl-CoA => CoA + Propanoyl phosphate in the cytosol. Phosphate acetyltransferase (EC 2.3.1.8), encoded by g.207086.CDS.810.
- ADP + Propanoyl phosphate <=> ATP + Propionate in the cytosol. Propionate kinase (EC 2.7.2.1), encoded by g.207086.CDS.506.
- (S)-methylmalonyl-CoA(5-) + Pyruvate <=> Oxaloacetate + Propanoyl-CoA in the cytosol. S 2 Methyl 3 oxopropanoyl CoA pyruvate carboxyltransferase, encoded by g.207086.CDS.133.
- Malonyl-CoA + Pyruvate <=> Acetyl-CoA + Oxaloacetate in the cytosol. Malonyl CoA pyruvate carboxytransferase, encoded by g.207086.CDS.133.
- Acetoacetate + ATP + CoA => Acetoacetyl-CoA + AMP + Diphosphate in the cytosol. Acetoacetyl Coenzyme A:Acetate Coa-Transferase (EC 6.2.1.16), encoded by (g.207086.CDS.1689 or g.207086.CDS.486) and unknown gene.
- CoA + 3-oxopropanoate + NADP+ <=> H+ + Malonyl-CoA + NADPH in the cytosol. 3-Oxopropanoate:NADP+ oxidoreductase (decarboxylating, CoA-acetylating), encoded by g.207086.CDS.808.

Genes: g.207086.CDS.1940, g.207086.CDS.2532, g.207086.CDS.1689, g.207086.CDS.486, g.207086.CDS.133, g.207086.CDS.808, g.207086.CDS.1965, g.207086.CDS.1649, g.207086.CDS.506, g.207086.CDS.810

Subsystem: Propanoate metabolism